Roseibacterium-elongatum (paromita98/RECONSTRUCTION-OF-GENOME-SCALE-METABOLIC-MODEL): UMP biosynthesis II
Organism: Roseicyclus elongatus
11 reactions and 6 genes.

reaction | equation | compartment | EC | gene rule | PMID
rxn00414_c0: hydrogen-carbonate:L-glutamine amido-ligase (ADP-forming, carbamate-phosphorylating) | H2O + 2 ATP + L-Glutamine + H2CO3 → Phosphate + 2 H+ + 2 ADP + L-Glutamate + Carbamoylphosphate | cytosol | 6.3.5.5, 2.7.2.9 | NZ_CP004372_1_2000218_1999097 and NZ_CP004372_1_249061_252318 | -
rxn01018_c0: Carbamoyl-phosphate:L-aspartate carbamoyltransferase | Carbamoylphosphate + L-Aspartate ⇌ Phosphate + H+ + N-Carbamoyl-L-aspartate | cytosol | 2.1.3.2 | - | -
rxn01465_c0: (S)-Dihydroorotate amidohydrolase | H2O + S-Dihydroorotate ⇌ H+ + N-Carbamoyl-L-aspartate | cytosol | 3.5.2.3 | NZ_CP004372_1_2403220_2402183 or NZ_CP004372_1_668741_669871 | -
rxn07456_c0: rxn07456 | NH3 + 2 ATP + H2CO3 → Phosphate + 2 H+ + 2 ADP + Carbamoylphosphate | cytosol | 6.3.5.5, 2.7.2.9 | NZ_CP004372_1_2000218_1999097 and NZ_CP004372_1_249061_252318 | -
rxn08335_c0: (S)-dihydroorotate:quinone oxidoreductase | S-Dihydroorotate + Ubiquinone-8 → Orotate + Ubiquinol-8 | cytosol | 1.3.5.2 | NZ_CP004372_1_3491599_3492615 | -
rxn01362_c0: Orotidine-5'-phosphate:diphosphate phospho-alpha-D-ribosyl-transferase | PRPP + Orotate → PPi + H+ + Orotidylic acid | cytosol | 2.4.2.10 | NZ_CP004372_1_2402160_2401585 | -
rxn00710_c0: orotidine-5'-phosphate carboxy-lyase (UMP-forming) | H+ + Orotidylic acid → CO2 + UMP | cytosol | 4.1.1.23 | - | -
rxn08336_c0: dihydroorotic acid (menaquinone-8) | S-Dihydroorotate + Menaquinone 8 → Orotate + Menaquinol 8 | cytosol | 1.3.98.1, 1.3.3.1 | - | -
rxn11759_c0: 5-fluorouridine monophosphate:diphosphate phospho-alpha-D-ribosyl-transferase | PRPP + 5-FU → PPi + 5-Fluorouridine monophosphate | cytosol | 2.4.2.10 | NZ_CP004372_1_2402160_2401585 | -
rxn13251_c0: Fumarate dependent DHORD | Fumarate + S-Dihydroorotate → Succinate + Orotate | cytosol | 1.3.98.1, 1.3.3.1 | - | -
rxn27812_c0: Dihydroorotate dehydrogenase | O2 + S-Dihydroorotate → H2O2 + Orotate | cytosol | 1.3.98.1, 1.3.3.1 | - | -